One subsystem of Coproplasma_stercoravium_corn_gapFilled_adapted (ParkinsonLab/Chicken_microbiome), a genome-scale metabolic model of an organism or community that the file does not name: 5 reactions and 2 genes.

1. D-glucose-6-phosphate aldose-ketose-isomerase, EC 5.3.1.9
   D-glucose-6-phosphate <=> D-fructose-6-phosphate  (cytosol)
   Genes: k141_404_1068_208

2. beta-D-Glucose 6-phosphate ketol-isomerase, EC 5.3.1.9
   beta-D-Glucose 6-phosphate <=> D-fructose-6-phosphate  (cytosol)
   Genes: k141_404_1068_208

3. D-Mannose 6-phosphate 1,6-phosphomutase, EC 5.4.2.8, 2.7.5.7
   D-mannose-6-phosphate <=> D-Mannose1-phosphate  (cytosol)
   Genes: k141_1005_4435_6129

4. alpha-D-Glucose 6-phosphate ketol-isomerase, EC 5.3.1.9
   D-glucose-6-phosphate <=> beta-D-Glucose 6-phosphate  (cytosol)
   Genes: k141_404_1068_208

5. alpha-D-Glucose 6-phosphate ketol-isomerase, EC 5.3.1.9
   6-O-phosphonato-alpha-D-glucopyranose <=> 6-O-phosphonato-beta-D-fructofuranose  (cytosol)
   Genes: k141_404_1068_208

Subsystem: GDP-mannose biosynthesis